A KEGG organism pathway
Organism: Ralstonia pickettii DTP0602 (Prokaryotes > Bacteria > Betaproteobacteria > Ralstonia) (part 3 of 11)
Genes are placed on KEGG's reference pathway by orthology. The organism may not use every step.

Reaction sequence 16:
5. (2S,3R)-3-Hydroxybutane-1,2,3-tricarboxylate <=> Succinate. (2S,3R)-3-Hydroxybutane-1,2,3-tricarboxylate <=> Pyruvate + Succinate (R00409, EC 4.1.3.30). Catalysed by isocitrate/methylisocitrate lyase: N234_12985, N234_35060; methylisocitrate lyase: prpB (N234_11035).
6. Succinate <=> Fumarate. Reaction R02164 (sdhA, sdhB, N234_14925, N234_14920, N234_26040, N234_26025, N234_26030, N234_26035), as in step 8 of reaction sequence 3.
7. Fumarate <=> (S)-Malate. Reaction R01082 (N234_14400, N234_25245, fumC, N234_35890), as in step 9 of reaction sequence 3.
8. (S)-Malate <=> Oxaloacetate. Reaction R00342 (N234_14935), as in step 10 of reaction sequence 3.

Reaction sequence 17:
1. ADP <=> dADP. dADP + Thioredoxin disulfide + H2O <=> Thioredoxin + ADP (R02017, EC 1.17.4.1). Catalysed by ribonucleoside-diphosphate reductase alpha chain: N234_13800, N234_18240; ribonucleoside-diphosphate reductase beta chain: N234_18235.
2. dADP <=> dATP. ATP + dADP <=> ADP + dATP (R01137, EC 2.7.4.6). Catalysed by nucleoside-diphosphate kinase: N234_13695.
3. New starting compound: GDP <=> dGDP. dGDP + Thioredoxin disulfide + H2O <=> GDP + Thioredoxin (R02019, EC 1.17.4.1). Catalysed by ribonucleoside-diphosphate reductase alpha chain: N234_13800, N234_18240; ribonucleoside-diphosphate reductase beta chain: N234_18235.
4. dGDP <=> dGTP. ATP + dGDP <=> ADP + dGTP (R01857, EC 2.7.4.6). Catalysed by nucleoside-diphosphate kinase: N234_13695.
5. New starting compound: CDP <=> dCDP. dCDP + Thioredoxin disulfide + H2O <=> Thioredoxin + CDP (R02024, EC 1.17.4.1). Catalysed by ribonucleoside-diphosphate reductase alpha chain: N234_13800, N234_18240; ribonucleoside-diphosphate reductase beta chain: N234_18235.
6. dCDP <=> dCTP. ATP + dCDP <=> ADP + dCTP (R02326, EC 2.7.4.6). Catalysed by nucleoside-diphosphate kinase: N234_13695.
7. New starting compound: UDP <=> dUDP. dUDP + Thioredoxin disulfide + H2O <=> Thioredoxin + UDP (R02018, EC 1.17.4.1). Catalysed by ribonucleoside-diphosphate reductase alpha chain: N234_13800, N234_18240; ribonucleoside-diphosphate reductase beta chain: N234_18235.
8. dUDP <=> dUTP. ATP + dUDP <=> ADP + dUTP (R02331, EC 2.7.4.6). Catalysed by nucleoside-diphosphate kinase: N234_13695.

Reaction sequence 18:
1. Benzoate <=> (1R,6S)-1,6-Dihydroxycyclohexa-2,4-diene-1-carboxylate. Benzoate + NADH + H+ + Oxygen <=> (1R,6S)-1,6-Dihydroxycyclohexa-2,4-diene-1-carboxylate + NAD+ (R05621, EC 1.14.12.10). Catalysed by benzoate/toluate 1,2-dioxygenase subunit alpha: N234_37285; benzoate/toluate 1,2-dioxygenase subunit beta: N234_37280; benzoate/toluate 1,2-dioxygenase reductase component: N234_34770, N234_37275.
2. (1R,6S)-1,6-Dihydroxycyclohexa-2,4-diene-1-carboxylate <=> Catechol. (1R,6S)-1,6-Dihydroxycyclohexa-2,4-diene-1-carboxylate + NAD+ <=> Catechol + NADH + CO2 + H+ (R00813, EC 1.3.1.25). Catalysed by dihydroxycyclohexadiene carboxylate dehydrogenase: N234_27840, benD (N234_37270).
3. New starting compound: Toluate <=> cis-1,2-Dihydroxy-4-methylcyclohexa-3,5-diene-1-carboxylate. Toluate + Oxygen + NADH + H+ <=> cis-1,2-Dihydroxy-4-methylcyclohexa-3,5-diene-1-carboxylate + NAD+ (R05290, EC 1.14.12.-). Catalysed by benzoate/toluate 1,2-dioxygenase subunit alpha: N234_37285; benzoate/toluate 1,2-dioxygenase subunit beta: N234_37280; benzoate/toluate 1,2-dioxygenase reductase component: N234_34770, N234_37275.
4. cis-1,2-Dihydroxy-4-methylcyclohexa-3,5-diene-1-carboxylate <=> 4-Methylcatechol. cis-1,2-Dihydroxy-4-methylcyclohexa-3,5-diene-1-carboxylate + NAD+ <=> 4-Methylcatechol + CO2 + NADH + H+ (R05292, EC 1.3.1.67). Catalysed by dihydroxycyclohexadiene carboxylate dehydrogenase: N234_27840, benD.
5. New starting compound: o-Toluate <=> 1,2-Dihydroxy-6-methylcyclohexa-3,5-dienecarboxylate. o-Toluate + Oxygen + NADH + H+ <=> 1,2-Dihydroxy-6-methylcyclohexa-3,5-dienecarboxylate + NAD+ (R05428, EC 1.14.12.-). Catalysed by benzoate/toluate 1,2-dioxygenase subunit alpha: N234_37285; benzoate/toluate 1,2-dioxygenase subunit beta: N234_37280; benzoate/toluate 1,2-dioxygenase reductase component: N234_34770, N234_37275.
6. 1,2-Dihydroxy-6-methylcyclohexa-3,5-dienecarboxylate <=> 2,3-Dihydroxytoluene. 1,2-Dihydroxy-6-methylcyclohexa-3,5-dienecarboxylate + NAD+ <=> 2,3-Dihydroxytoluene + NADH + CO2 + H+ (R05314, EC 1.3.1.68). Catalysed by dihydroxycyclohexadiene carboxylate dehydrogenase: N234_27840, benD.
7. New starting compound: m-Methylbenzoate <=> 1,6-Dihydroxy-5-methylcyclohexa-2,4-dienecarboxylate. m-Methylbenzoate + NADH + Oxygen + H+ <=> 1,6-Dihydroxy-5-methylcyclohexa-2,4-dienecarboxylate + NAD+ (R05665, EC 1.14.12.-). Catalysed by benzoate/toluate 1,2-dioxygenase subunit alpha: N234_37285; benzoate/toluate 1,2-dioxygenase subunit beta: N234_37280; benzoate/toluate 1,2-dioxygenase reductase component: N234_34770, N234_37275.
8. 1,6-Dihydroxy-5-methylcyclohexa-2,4-dienecarboxylate <=> 2,3-Dihydroxytoluene. 1,6-Dihydroxy-5-methylcyclohexa-2,4-dienecarboxylate + NAD+ <=> 2,3-Dihydroxytoluene + CO2 + NADH + H+ (R05309, EC 1.3.1.-). Catalysed by dihydroxycyclohexadiene carboxylate dehydrogenase: N234_27840, benD.

Reaction sequence 19:
1. Chorismate <=> 4-Hydroxybenzoate. 4-Hydroxybenzoate + Pyruvate <=> Chorismate (R01302, EC 4.1.3.40). Catalysed by chorismate lyase: N234_17980.
2. 4-Hydroxybenzoate + all-trans-Polyprenyl diphosphate <=> 4-Hydroxy-3-polyprenylbenzoate. all-trans-Polyprenyl diphosphate + 4-Hydroxybenzoate <=> 4-Hydroxy-3-polyprenylbenzoate + Diphosphate (R05000, EC 2.5.1.39). Catalysed by 4-hydroxybenzoate polyprenyltransferase: N234_17690.
3. 4-Hydroxy-3-polyprenylbenzoate <=> 2-Polyprenylphenol. 2-Polyprenylphenol + CO2 <=> 4-Hydroxy-3-polyprenylbenzoate (R04985, EC 4.1.1.98). Catalysed by 4-hydroxy-3-polyprenylbenzoate decarboxylase: N234_16165; flavin prenyltransferase: N234_18905.
4. 2-Polyprenylphenol <=> 2-Polyprenyl-6-hydroxyphenol. 2-Polyprenylphenol + Prephenate + Acceptor <=> 2-Polyprenyl-6-hydroxyphenol + Phenylpyruvate + CO2 + Reduced acceptor (R13439, EC 1.97.1.15). Catalysed by 2-(all-trans-polyprenyl)phenol 6-hydroxylase (prephenate) UbiU: N234_33130; 2-(all-trans-polyprenyl)phenol 6-hydroxylase (prephenate) UbiV: N234_33125.
5. 2-Polyprenyl-6-hydroxyphenol <=> 2-Polyprenyl-6-methoxyphenol. 2-Polyprenyl-6-hydroxyphenol + S-Adenosyl-L-methionine <=> 2-Polyprenyl-6-methoxyphenol + S-Adenosyl-L-homocysteine (R08769, EC 2.1.1.222). Catalysed by 2-polyprenyl-6-hydroxyphenyl methylase / 3-demethylubiquinone-9 3-methyltransferase: N234_03980.
6. 2-Polyprenyl-6-methoxyphenol <=> 2-Methoxy-6-all-trans-polyprenyl-1,4-benzoquinol. 2-Polyprenyl-6-methoxyphenol + Prephenate + Acceptor <=> 2-Methoxy-6-all-trans-polyprenyl-1,4-benzoquinol + Phenylpyruvate + CO2 + Reduced acceptor (R13440, EC 1.97.1.15). Catalysed by 2-(all-trans-polyprenyl)phenol 6-hydroxylase (prephenate) UbiU: N234_33130; 2-(all-trans-polyprenyl)phenol 6-hydroxylase (prephenate) UbiV: N234_33125.
7. 2-Methoxy-6-all-trans-polyprenyl-1,4-benzoquinol <=> 5-Methoxy-2-methyl-3-(all-trans-polyprenyl)benzene-1,4-diol. S-Adenosyl-L-methionine + 2-Methoxy-6-all-trans-polyprenyl-1,4-benzoquinol <=> S-Adenosyl-L-homocysteine + 5-Methoxy-2-methyl-3-(all-trans-polyprenyl)benzene-1,4-diol (R09737, EC 2.1.1.201). Catalysed by demethylmenaquinone methyltransferase / 2-methoxy-6-polyprenyl-1,4-benzoquinol methylase: ubiE (N234_02155).
8. 5-Methoxy-2-methyl-3-(all-trans-polyprenyl)benzene-1,4-diol <=> 3-Demethylubiquinol. 5-Methoxy-2-methyl-3-(all-trans-polyprenyl)benzene-1,4-diol + Prephenate + Acceptor <=> 3-Demethylubiquinol + Phenylpyruvate + CO2 + Reduced acceptor (R13441, EC 1.97.1.15). Catalysed by 2-(all-trans-polyprenyl)phenol 6-hydroxylase (prephenate) UbiU: N234_33130; 2-(all-trans-polyprenyl)phenol 6-hydroxylase (prephenate) UbiV: N234_33125.
9. 3-Demethylubiquinol <=> Ubiquinol. S-Adenosyl-L-methionine + 3-Demethylubiquinol <=> S-Adenosyl-L-homocysteine + Ubiquinol (R12657, EC 2.1.1.64). Catalysed by 2-polyprenyl-6-hydroxyphenyl methylase / 3-demethylubiquinone-9 3-methyltransferase: N234_03980.

Reaction sequence 20:
1. GTP <=> Formamidopyrimidine nucleoside triphosphate. Reaction R00428 (N234_31455, N234_15465), as in step 1 of reaction sequence 5.
2. Formamidopyrimidine nucleoside triphosphate <=> 2,5-Diaminopyrimidine nucleoside triphosphate. Reaction R05046 (N234_31455, N234_15465), as in step 2 of reaction sequence 5.
3. 2,5-Diaminopyrimidine nucleoside triphosphate <=> 2,5-Diamino-6-(5'-triphosphoryl-3',4'-trihydroxy-2'-oxopentyl)-amino-4-oxopyrimidine. Reaction R05048 (N234_31455, N234_15465), as in step 3 of reaction sequence 5.
4. 2,5-Diamino-6-(5'-triphosphoryl-3',4'-trihydroxy-2'-oxopentyl)-amino-4-oxopyrimidine <=> 7,8-Dihydroneopterin 3'-triphosphate. Reaction R04639 (N234_31455, N234_15465), as in step 4 of reaction sequence 5.
5. 7,8-Dihydroneopterin 3'-triphosphate <=> 6-Carboxy-5,6,7,8-tetrahydropterin. 7,8-Dihydroneopterin 3'-triphosphate + H2O <=> 6-Carboxy-5,6,7,8-tetrahydropterin + Acetaldehyde + Triphosphate (R09959, EC 4.1.2.50). Catalysed by 6-pyruvoyltetrahydropterin/6-carboxytetrahydropterin synthase: N234_11200.
6. 6-Carboxy-5,6,7,8-tetrahydropterin <=> 7-Carboxy-7-carbaguanine. 6-Carboxy-5,6,7,8-tetrahydropterin <=> 7-Carboxy-7-carbaguanine + Ammonia (R10002, EC 4.3.99.3). Catalysed by 7-carboxy-7-deazaguanine synthase: N234_11205.
7. 7-Carboxy-7-carbaguanine <=> 7-Cyano-7-carbaguanine. 2 ATP + Ammonia + 7-Carboxy-7-carbaguanine <=> 2 AMP + 2 Diphosphate + 7-Cyano-7-carbaguanine (R09978, EC 6.3.4.20). Catalysed by 7-cyano-7-deazaguanine synthase: N234_16010.
8. 7-Cyano-7-carbaguanine <=> 7-Aminomethyl-7-carbaguanine. 7-Aminomethyl-7-carbaguanine + 2 NADP+ <=> 7-Cyano-7-carbaguanine + 2 NADPH + 2 H+ (R07605, EC 1.7.1.13). Catalysed by 7-cyano-7-deazaguanine reductase: queF (N234_02060).

Reaction sequence 21:
1. Phosphoenolpyruvate + D-Erythrose 4-phosphate <=> 2-Dehydro-3-deoxy-D-arabino-heptonate 7-phosphate. Phosphoenolpyruvate + D-Erythrose 4-phosphate + H2O <=> 2-Dehydro-3-deoxy-D-arabino-heptonate 7-phosphate + Orthophosphate (R01826, EC 2.5.1.54). Catalysed by 3-deoxy-7-phosphoheptulonate synthase: N234_05295, N234_28760.
2. 2-Dehydro-3-deoxy-D-arabino-heptonate 7-phosphate <=> 3-Dehydroquinate. 2-Dehydro-3-deoxy-D-arabino-heptonate 7-phosphate <=> 3-Dehydroquinate + Orthophosphate (R03083, EC 4.2.3.4). Catalysed by 3-dehydroquinate synthase: N234_19265.
3. 3-Dehydroquinate <=> 3-Dehydroshikimate. 3-Dehydroquinate <=> 3-Dehydroshikimate + H2O (R03084, EC 4.2.1.10). Catalysed by 3-dehydroquinate dehydratase II: N234_18005, N234_30960.
4. 3-Dehydroshikimate <=> Shikimate. Shikimate + NADP+ <=> 3-Dehydroshikimate + NADPH + H+ (R02413, EC 1.1.1.25). Catalysed by shikimate dehydrogenase: aroE (N234_17960), N234_30550.
5. Shikimate <=> Shikimate 3-phosphate. ATP + Shikimate <=> ADP + Shikimate 3-phosphate (R02412, EC 2.7.1.71). Catalysed by shikimate kinase: N234_19270.
6. Shikimate 3-phosphate <=> 5-O-(1-Carboxyvinyl)-3-phosphoshikimate. Phosphoenolpyruvate + Shikimate 3-phosphate <=> Orthophosphate + 5-O-(1-Carboxyvinyl)-3-phosphoshikimate (R03460, EC 2.5.1.19). Catalysed by 3-phosphoshikimate 1-carboxyvinyltransferase: N234_04020.
7. 5-O-(1-Carboxyvinyl)-3-phosphoshikimate <=> Chorismate. 5-O-(1-Carboxyvinyl)-3-phosphoshikimate <=> Chorismate + Orthophosphate (R01714, EC 4.2.3.5). Catalysed by chorismate synthase: N234_06540.

Reaction sequence 22 (genes listed for only part of it):
1. Acetyl-CoA + Oxaloacetate <=> Citrate. Reaction R00351 (gltA, N234_26305, N234_11040, N234_14945), as in step 1 of reaction sequence 3.
2. Citrate <=> cis-Aconitate. Reaction R01325 (N234_24140, acnA), as in step 2 of reaction sequence 3.
3. cis-Aconitate <=> Isocitrate. Reaction R01900 (N234_24140, acnA), as in step 2 of reaction sequence 3.
4. Isocitrate <=> Glyoxylate. Isocitrate <=> Succinate + Glyoxylate (R00479, EC 4.1.3.1). Catalysed by isocitrate/methylisocitrate lyase: N234_12985, N234_35060.
5. Acetyl-CoA + Glyoxylate <=> (S)-Malate. (S)-Malate + CoA <=> Acetyl-CoA + H2O + Glyoxylate (R00472, EC 2.3.3.9). Catalysed by malate synthase: N234_12960. Alternatively: L-Malyl-CoA <=> Acetyl-CoA + Glyoxylate (R00473, EC 4.1.3.24). Catalysed by malyl-CoA/(S)-citramalyl-CoA lyase: N234_12055. Then: L-Malyl-CoA + H2O <=> (S)-Malate + CoA (R10612). No gene is listed for this reaction.
6. (S)-Malate <=> Oxaloacetate. Reaction R00342 (N234_14935), as in step 10 of reaction sequence 3.

Reaction sequence 23:
1. L-Aspartate <=> Iminoaspartate. L-Aspartate + Oxygen <=> Iminoaspartate + Hydrogen peroxide (R00481, EC 1.4.3.16). Catalysed by L-aspartate oxidase: N234_17330. Alternatively: L-Aspartate + NAD+ <=> Iminoaspartate + NADH + H+ (R07410, EC 1.4.1.21). Catalysed by aspartate dehydrogenase: N234_24510. Alternatively: L-Aspartate + NADP+ <=> Iminoaspartate + NADPH + H+ (R07407, EC 1.4.1.21). Catalysed by aspartate dehydrogenase: N234_24510.
2. Iminoaspartate <=> Quinolinate. Quinolinate + 2 H2O + Orthophosphate <=> Iminoaspartate + Glycerone phosphate (R04292, EC 2.5.1.72). Catalysed by quinolinate synthase: N234_17340.
3. Quinolinate <=> Nicotinate D-ribonucleotide. Nicotinate D-ribonucleotide + Diphosphate + CO2 <=> Quinolinate + 5-Phospho-alpha-D-ribose 1-diphosphate (R03348, EC 2.4.2.19). Catalysed by nicotinate-nucleotide pyrophosphorylase (carboxylating): N234_17335.
4. Nicotinate D-ribonucleotide <=> Deamino-NAD+. ATP + Nicotinate D-ribonucleotide <=> Diphosphate + Deamino-NAD+ (R03005, EC 2.7.7.18). Catalysed by nicotinate-nucleotide adenylyltransferase: N234_04265.
5. Deamino-NAD+ <=> NAD+. ATP + Deamino-NAD+ + L-Glutamine + H2O <=> AMP + Diphosphate + NAD+ + L-Glutamate (R00257, EC 6.3.5.1). Catalysed by NAD+ synthase (glutamine-hydrolysing): nadE (N234_03790).

Reaction sequence 24 (genes listed for only part of it):
1. trans-Cinnamate <=> cis-3-(3-Carboxyethenyl)-3,5-cyclohexadiene-1,2-diol. trans-Cinnamate + Oxygen + NADH + H+ <=> cis-3-(3-Carboxyethenyl)-3,5-cyclohexadiene-1,2-diol + NAD+ (R06783, EC 1.14.12.19). Catalysed by 3-phenylpropionate/trans-cinnamate dioxygenase ferredoxin reductase component: N234_12820, N234_24835; 3-phenylpropionate/trans-cinnamate dioxygenase ferredoxin component: N234_24840, N234_30475.
2. cis-3-(3-Carboxyethenyl)-3,5-cyclohexadiene-1,2-diol <=> trans-2,3-Dihydroxycinnamate. Reaction R06785. No gene is listed for this step.
3. From the substrate of step 1: trans-Cinnamate <=> trans-3-Hydroxycinnamate. Reaction R06781. No gene is listed for this step.
4. trans-3-Hydroxycinnamate <=> trans-2,3-Dihydroxycinnamate. trans-3-Hydroxycinnamate + Oxygen + NADH + H+ <=> trans-2,3-Dihydroxycinnamate + H2O + NAD+ (R06787, EC 1.14.13.127). Catalysed by 3-(3-hydroxy-phenyl)propionate hydroxylase: N234_23045, N234_29540, N234_30015, N234_30845, N234_34290.
5. trans-2,3-Dihydroxycinnamate <=> 2-Hydroxy-6-ketononatrienedioate. trans-2,3-Dihydroxycinnamate + Oxygen <=> 2-Hydroxy-6-ketononatrienedioate (R06788, EC 1.13.11.16). Catalysed by 2,3-dihydroxyphenylpropionate 1,2-dioxygenase: mhpB (N234_23040), mhpB (N234_34800), N234_36990.
6. 2-Hydroxy-6-ketononatrienedioate <=> 2-Hydroxy-2,4-pentadienoate. 2-Hydroxy-6-ketononatrienedioate + H2O <=> 2-Hydroxy-2,4-pentadienoate + Fumarate (R06789, EC 3.7.1.14). Catalysed by 2-hydroxy-6-oxonona-2,4-dienedioate hydrolase: N234_23050, N234_34820.
7. 2-Hydroxy-2,4-pentadienoate <=> 4-Hydroxy-2-oxopentanoate. Reaction R02601 (N234_23035, N234_29175, N234_34805, N234_08150, N234_12215), as in step 5 of reaction sequence 7.
8. 4-Hydroxy-2-oxopentanoate <=> Acetaldehyde. Reaction R00750 (N234_08170, N234_12195, N234_23020, N234_29155, N234_34815), as in step 6 of reaction sequence 7.
9. Acetaldehyde <=> Acetyl-CoA. Reaction R00228 (N234_08165, N234_12200, N234_23025, N234_29160, N234_34810), as in step 7 of reaction sequence 7.

Reaction sequence 25:
1. D-Fructose 6-phosphate <=> D-Glucosamine 6-phosphate. L-Glutamine + D-Fructose 6-phosphate <=> L-Glutamate + D-Glucosamine 6-phosphate (R00768, EC 2.6.1.16). Catalysed by glutamine---fructose-6-phosphate transaminase (isomerizing): N234_01150, N234_01440.
2. D-Glucosamine 6-phosphate <=> alpha-D-Glucosamine 1-phosphate. alpha-D-Glucosamine 1-phosphate <=> D-Glucosamine 6-phosphate (R02060, EC 5.4.2.10). Catalysed by phosphoglucosamine mutase: glmM (N234_14010).
3. alpha-D-Glucosamine 1-phosphate <=> N-Acetyl-alpha-D-glucosamine 1-phosphate. Acetyl-CoA + alpha-D-Glucosamine 1-phosphate <=> CoA + N-Acetyl-alpha-D-glucosamine 1-phosphate (R05332, EC 2.3.1.157). Catalysed by bifunctional UDP-N-acetylglucosamine pyrophosphorylase / glucosamine-1-phosphate N-acetyltransferase: N234_01145.
4. N-Acetyl-alpha-D-glucosamine 1-phosphate <=> UDP-N-acetyl-alpha-D-glucosamine. UTP + N-Acetyl-alpha-D-glucosamine 1-phosphate <=> Diphosphate + UDP-N-acetyl-alpha-D-glucosamine (R00416, EC 2.7.7.23). Catalysed by bifunctional UDP-N-acetylglucosamine pyrophosphorylase / glucosamine-1-phosphate N-acetyltransferase: N234_01145.
5. UDP-N-acetyl-alpha-D-glucosamine <=> UDP-N-acetyl-3-(1-carboxyvinyl)-D-glucosamine. Phosphoenolpyruvate + UDP-N-acetyl-alpha-D-glucosamine <=> UDP-N-acetyl-3-(1-carboxyvinyl)-D-glucosamine + Orthophosphate (R00660, EC 2.5.1.7). Catalysed by UDP-N-acetylglucosamine 1-carboxyvinyltransferase: N234_19185, N234_27670.
6. UDP-N-acetyl-3-(1-carboxyvinyl)-D-glucosamine <=> UDP-N-acetylmuramate. UDP-N-acetylmuramate + NAD+ <=> UDP-N-acetyl-3-(1-carboxyvinyl)-D-glucosamine + NADH + H+ (R03191, EC 1.3.1.98). Catalysed by UDP-N-acetylmuramate dehydrogenase: N234_17460. Alternatively: UDP-N-acetylmuramate + NADP+ <=> UDP-N-acetyl-3-(1-carboxyvinyl)-D-glucosamine + NADPH + H+ (R03192, EC 1.3.1.98). Catalysed by UDP-N-acetylmuramate dehydrogenase: N234_17460.

Reaction sequence 26:
1. Chorismate <=> Anthranilate. Chorismate + Ammonia <=> Anthranilate + Pyruvate + H2O (R00985, EC 4.1.3.27). Catalysed by anthranilate synthase component I: N234_18690; anthranilate synthase component II: N234_18695. Alternatively: Chorismate + L-Glutamine <=> Anthranilate + Pyruvate + L-Glutamate (R00986, EC 4.1.3.27). Catalysed by anthranilate synthase component I: N234_18690; anthranilate synthase component II: N234_18695.
2. Anthranilate <=> N-(5-Phospho-D-ribosyl)anthranilate. N-(5-Phospho-D-ribosyl)anthranilate + Diphosphate <=> Anthranilate + 5-Phospho-alpha-D-ribose 1-diphosphate (R01073, EC 2.4.2.18). Catalysed by anthranilate phosphoribosyltransferase: trpD (N234_18700).
3. N-(5-Phospho-D-ribosyl)anthranilate <=> 1-(2-Carboxyphenylamino)-1-deoxy-D-ribulose 5-phosphate (R03509, EC 5.3.1.24). Catalysed by phosphoribosylanthranilate isomerase: N234_14835.
4. 1-(2-Carboxyphenylamino)-1-deoxy-D-ribulose 5-phosphate <=> Indoleglycerol phosphate. 1-(2-Carboxyphenylamino)-1-deoxy-D-ribulose 5-phosphate <=> Indoleglycerol phosphate + CO2 + H2O (R03508, EC 4.1.1.48). Catalysed by indole-3-glycerol phosphate synthase: trpC (N234_18705).
5. Indoleglycerol phosphate <=> L-Tryptophan. L-Serine + Indoleglycerol phosphate <=> L-Tryptophan + D-Glyceraldehyde 3-phosphate + H2O (R02722, EC 4.2.1.20). Catalysed by tryptophan synthase alpha chain: trpA (N234_14820); tryptophan synthase beta chain: N234_14830.

Reaction sequence 27:
1. L-Glutamate <=> N-Acetyl-L-glutamate. Acetyl-CoA + L-Glutamate <=> CoA + N-Acetyl-L-glutamate (R00259, EC 2.3.1.1). Catalysed by amino-acid N-acetyltransferase: N234_01175, N234_22885, N234_23645, N234_37645; glutamate N-acetyltransferase / amino-acid N-acetyltransferase: argJ (N234_18415); amino-acid N-acetyltransferase: N234_13575.
2. N-Acetyl-L-glutamate <=> N-Acetyl-L-glutamate 5-phosphate. ATP + N-Acetyl-L-glutamate <=> ADP + N-Acetyl-L-glutamate 5-phosphate (R02649, EC 2.7.2.8). Catalysed by acetylglutamate kinase: N234_00830.
3. N-Acetyl-L-glutamate 5-phosphate <=> N-Acetyl-L-glutamate 5-semialdehyde. N-Acetyl-L-glutamate 5-semialdehyde + Orthophosphate + NADP+ <=> N-Acetyl-L-glutamate 5-phosphate + NADPH + H+ (R03443, EC 1.2.1.38). Catalysed by N-acetyl-gamma-glutamyl-phosphate reductase: N234_00890.
4. N-Acetyl-L-glutamate 5-semialdehyde <=> N-Acetylornithine. N-Acetylornithine + 2-Oxoglutarate <=> N-Acetyl-L-glutamate 5-semialdehyde + L-Glutamate (R02283, EC 2.6.1.11). Catalysed by acetylornithine/N-succinyldiaminopimelate aminotransferase: argD.
5. N-Acetylornithine <=> L-Ornithine. N-Acetylornithine + H2O <=> Acetate + L-Ornithine (R00669, EC 3.5.1.16). Catalysed by acetylornithine deacetylase: N234_07255. Alternatively: N-Acetylornithine + L-Glutamate <=> L-Ornithine + N-Acetyl-L-glutamate (R02282, EC 2.3.1.35). Catalysed by glutamate N-acetyltransferase / amino-acid N-acetyltransferase: argJ.

Reaction sequence 28:
1. L-Histidine <=> Urocanate. L-Histidine <=> Urocanate + Ammonia (R01168, EC 4.3.1.3). Catalysed by histidine ammonia-lyase: N234_17240, N234_34115.
2. Urocanate <=> 4-Imidazolone-5-propanoate. 4-Imidazolone-5-propanoate <=> Urocanate + H2O (R02914, EC 4.2.1.49). Catalysed by urocanate hydratase: N234_03500, N234_17235.
3. 4-Imidazolone-5-propanoate <=> N-Formimino-L-glutamate. 4-Imidazolone-5-propanoate + H2O <=> N-Formimino-L-glutamate (R02288, EC 3.5.2.7). Catalysed by imidazolonepropionase: N234_17225.
4. N-Formimino-L-glutamate <=> N-Formyl-L-glutamate. N-Formimino-L-glutamate + H2O <=> N-Formyl-L-glutamate + Ammonia (R02286, EC 3.5.3.13). Catalysed by formimidoylglutamate deiminase: N234_17220.
5. N-Formyl-L-glutamate <=> L-Glutamate. N-Formyl-L-glutamate + H2O <=> Formate + L-Glutamate (R00525, EC 3.5.1.68). Catalysed by N-formylglutamate deformylase: N234_17215.
Alternative to steps 4-5: N-Formimino-L-glutamate <=> L-Glutamate. N-Formimino-L-glutamate + H2O <=> L-Glutamate + Formamide (R02285, EC 3.5.3.8). Catalysed by formiminoglutamase: N234_03490.

Reaction sequence 29:
1. L-Aspartate <=> 4-Phospho-L-aspartate. Reaction R00480 (N234_05780), as in step 1 of reaction sequence 12.
2. 4-Phospho-L-aspartate <=> L-Aspartate 4-semialdehyde. Reaction R02291 (N234_14850), as in step 2 of reaction sequence 12.
3. L-Aspartate 4-semialdehyde <=> L-Homoserine. L-Homoserine + NAD+ <=> L-Aspartate 4-semialdehyde + NADH + H+ (R01773, EC 1.1.1.3). Catalysed by homoserine dehydrogenase: N234_13175. Alternatively: L-Homoserine + NADP+ <=> L-Aspartate 4-semialdehyde + NADPH + H+ (R01775, EC 1.1.1.3). Catalysed by homoserine dehydrogenase: N234_13175.
4. L-Homoserine <=> O-Phospho-L-homoserine. ATP + L-Homoserine <=> ADP + O-Phospho-L-homoserine (R01771, EC 2.7.1.39). Catalysed by homoserine kinase type II: N234_15530.
5. O-Phospho-L-homoserine <=> L-Threonine. O-Phospho-L-homoserine + H2O <=> L-Threonine + Orthophosphate (R01466, EC 4.2.3.1). Catalysed by threonine synthase: N234_12410, N234_13170.

Reaction sequence 30:
1. Nicotinate <=> 6-Hydroxynicotinate. Nicotinate + H2O + 2 Ferricytochrome <=> 6-Hydroxynicotinate + 2 Ferrocytochrome + 2 H+ (R09473, EC 1.17.2.1). Catalysed by nicotinate dehydrogenase subunit A: N234_04310; nicotinate dehydrogenase subunit B: N234_04305, N234_04345.
2. 6-Hydroxynicotinate <=> 2,5-Dihydroxypyridine. 6-Hydroxynicotinate + NADH + Oxygen + H+ <=> 2,5-Dihydroxypyridine + NAD+ + CO2 + H2O (R08764, EC 1.14.13.114). Catalysed by 6-hydroxynicotinate 3-monooxygenase: N234_04315.
3. 2,5-Dihydroxypyridine <=> N-Formylmaleamic acid. 2,5-Dihydroxypyridine + Oxygen <=> N-Formylmaleamic acid (R09125, EC 1.13.11.9). Catalysed by 2,5-dihydroxypyridine 5,6-dioxygenase: N234_04330, N234_15835, N234_24890.
4. N-Formylmaleamic acid <=> Maleamate. N-Formylmaleamic acid + H2O <=> Maleamate + Formate (R09126, EC 3.5.1.106). Catalysed by N-formylmaleamate deformylase: N234_04325, N234_24885.
5. Maleamate <=> Maleic acid. Maleic acid + Ammonia <=> Maleamate + H2O (R03540, EC 3.5.1.107). Catalysed by maleamate amidohydrolase: N234_04335, N234_24895.
6. Maleic acid <=> Fumarate (R01087, EC 5.2.1.1). Catalysed by maleate isomerase: N234_00215, N234_03080, N234_04320, N234_09685, N234_23140, N234_24880.

Reaction sequence 31:
1. UDP <=> dUDP. Reaction R02018 (N234_13800, N234_18240, N234_18235), as in step 7 of reaction sequence 17.
2. dUDP <=> dUTP. Reaction R02331 (N234_13695), as in step 8 of reaction sequence 17.
3. dUTP <=> dUMP. dUTP + H2O <=> dUMP + Diphosphate (R02100, EC 3.6.1.23). Catalysed by dUTP diphosphatase: N234_17400.
4. dUMP <=> dTMP. dUMP + 5,10-Methylenetetrahydrofolate <=> Dihydrofolate + dTMP (R02101, EC 2.1.1.45). Catalysed by thymidylate synthase: N234_15280.
5. dTMP <=> dTDP. ATP + dTMP <=> ADP + dTDP (R02094, EC 2.7.4.9). Catalysed by dTMP kinase: tmk (N234_07780).
6. dTDP <=> dTTP. ATP + dTDP <=> ADP + dTTP (R02093, EC 2.7.4.6). Catalysed by nucleoside-diphosphate kinase: N234_13695.

Reaction sequence 32 (genes listed for only part of it):
1. AMP <=> IMP. Reaction R00181. No gene is listed for this step.
2. IMP <=> Inosine. IMP + H2O <=> Inosine + Orthophosphate (R01126, EC 3.1.3.5). Catalysed by 5'/3'-nucleotidase: N234_13735.
3. From the substrate of step 1: AMP <=> Adenosine. AMP + H2O <=> Adenosine + Orthophosphate (R00183, EC 3.1.3.5). Catalysed by 5'/3'-nucleotidase: N234_13735.
4. Adenosine <=> Inosine. Adenosine + H2O <=> Inosine + Ammonia (R01560, EC 3.5.4.4). Catalysed by purine-nucleoside/S-methyl-5'-thioadenosine phosphorylase / adenosine deaminase: N234_07170.
5. Inosine <=> Hypoxanthine. Inosine + Orthophosphate <=> Hypoxanthine + alpha-D-Ribose 1-phosphate (R01863, EC 2.4.2.1). Catalysed by purine-nucleoside/S-methyl-5'-thioadenosine phosphorylase / adenosine deaminase: N234_07170; purine/pyrimidine-nucleoside phosphorylase: N234_17465.
6. Hypoxanthine <=> Xanthine. Hypoxanthine + NAD+ + H2O <=> Xanthine + NADH + H+ (R01768, EC 1.17.1.4). Catalysed by xanthine dehydrogenase YagR molybdenum-binding subunit: N234_10300, N234_10485, N234_28735; xanthine dehydrogenase YagS FAD-binding subunit: N234_10290, N234_10490, N234_28730; xanthine dehydrogenase small subunit: N234_04760; xanthine dehydrogenase large subunit: N234_04755; xanthine dehydrogenase YagT iron-sulfur-binding subunit: N234_10295, N234_10495, N234_28725.
7. Xanthine <=> Urate. Xanthine + NAD+ + H2O <=> Urate + NADH + H+ (R02103, EC 1.17.1.4). Catalysed by xanthine dehydrogenase YagR molybdenum-binding subunit: N234_10300, N234_10485, N234_28735; xanthine dehydrogenase YagS FAD-binding subunit: N234_10290, N234_10490, N234_28730; xanthine dehydrogenase small subunit: N234_04760; xanthine dehydrogenase large subunit: N234_04755; xanthine dehydrogenase YagT iron-sulfur-binding subunit: N234_10295, N234_10495, N234_28725.

Reaction sequence 33:
1. Ammonia <=> L-Glutamine. ATP + L-Glutamate + Ammonia <=> ADP + Orthophosphate + L-Glutamine (R00253, EC 6.3.1.2). Catalysed by glutamine synthetase: glnA (N234_12395), N234_12830.
2. L-Glutamine <=> Carbamoyl phosphate. 2 ATP + L-Glutamine + HCO3- + H2O <=> 2 ADP + Orthophosphate + L-Glutamate + Carbamoyl phosphate (R00575, EC 6.3.5.5). Catalysed by carbamoyl-phosphate synthase large subunit: carB (N234_14045); carbamoyl-phosphate synthase small subunit: N234_14055.
3. Carbamoyl phosphate <=> L-Citrulline. Carbamoyl phosphate + L-Ornithine <=> Orthophosphate + L-Citrulline (R01398, EC 2.1.3.3). Catalysed by ornithine carbamoyltransferase: N234_17470.
4. L-Citrulline <=> N-(L-Arginino)succinate. ATP + L-Citrulline + L-Aspartate <=> AMP + Diphosphate + N-(L-Arginino)succinate (R01954, EC 6.3.4.5). Catalysed by argininosuccinate synthase: N234_34150.
5. N-(L-Arginino)succinate <=> L-Arginine. N-(L-Arginino)succinate <=> Fumarate + L-Arginine (R01086, EC 4.3.2.1). Catalysed by argininosuccinate lyase: N234_16770, N234_22445, N234_35925.
6. L-Arginine <=> CO2 + Ammonia. L-Arginine + 2 H2O <=> L-Ornithine + CO2 + 2 Ammonia (R13308, EC 3.5.3.27). Catalysed by arginine dihydrolase: N234_03460.

Reaction sequence 34:
1. IMP <=> Xanthosine 5'-phosphate. IMP + NAD+ + H2O <=> Xanthosine 5'-phosphate + NADH + H+ (R01130, EC 1.1.1.205). Catalysed by IMP dehydrogenase: N234_11335.
2. Xanthosine 5'-phosphate <=> GMP. ATP + Xanthosine 5'-phosphate + Ammonia <=> AMP + Diphosphate + GMP (R01230, EC 6.3.5.2). Catalysed by GMP synthase (glutamine-hydrolysing): N234_11165, guaA (N234_11325), N234_34655. Alternatively: ATP + Xanthosine 5'-phosphate + L-Glutamine + H2O <=> AMP + Diphosphate + GMP + L-Glutamate (R01231, EC 6.3.5.2). Catalysed by GMP synthase (glutamine-hydrolysing): N234_11165, guaA, N234_34655.
3. GMP <=> GDP. ATP + GMP <=> ADP + GDP (R00332, EC 2.7.4.8). Catalysed by guanylate kinase: N234_04475.
4. GDP <=> GTP. ATP + GDP <=> ADP + GTP (R00330, EC 2.7.4.6). Catalysed by nucleoside-diphosphate kinase: N234_13695.

Reaction sequence 35:
1. UMP <=> UDP. ATP + UMP <=> ADP + UDP (R00158, EC 2.7.4.22). Catalysed by uridylate kinase: pyrH (N234_11450).
2. UDP <=> UTP. ATP + UDP <=> ADP + UTP (R00156, EC 2.7.4.6). Catalysed by nucleoside-diphosphate kinase: N234_13695.
3. UTP <=> CTP. ATP + UTP + Ammonia <=> ADP + Orthophosphate + CTP (R00571, EC 6.3.4.2). Catalysed by CTP synthase: pyrG (N234_05595). Alternatively: ATP + UTP + L-Glutamine + H2O <=> ADP + Orthophosphate + CTP + L-Glutamate (R00573, EC 6.3.4.2). Catalysed by CTP synthase: pyrG.
4. CTP <=> CDP. ATP + CDP <=> ADP + CTP (R00570, EC 2.7.4.6). Catalysed by nucleoside-diphosphate kinase: N234_13695.

Reaction sequence 36:
1. Sedoheptulose 7-phosphate <=> D-glycero-beta-D-manno-Heptose 7-phosphate (R05645, EC 5.3.1.28). Catalysed by D-sedoheptulose 7-phosphate isomerase: N234_19990.

This pathway is Metabolic pathways - Ralstonia pickettii DTP0602.
KEGG pathway rpj01100
